One subsystem of Path2Models BMID000000142327, a genome-scale metabolic model of Staphylococcus aureus M1: 13 reactions and 11 genes.
The model assigns no subsystems; reactions are grouped by the KEGG pathway of their KEGG reaction, so a group may be only a fragment of its pathway. Arrows are two-way because the pipeline did not curate directions.

- beta-D-fructofuranose 6-phosphate(2-) <=> alpha-D-glucose 6-phosphate(2-) in the intracellular. alpha-D-Glucose 6-phosphate ketol-isomerase (EC 5.3.1.9), encoded by BN843_8670. KEGG R02740.
- alpha-D-glucose 6-phosphate(2-) <=> alpha-D-glucose 1-phosphate(2-) in the intracellular. alpha-D-Glucose 1-phosphate 1,6-phosphomutase (EC 5.4.2.10, 5.4.2.2, 5.4.2.5, 5.4.2.6, 5.4.2.8), encoded by BN843_25290. KEGG R00959.
- H(+) + diphosphate(3-) + UDP-D-glucose(2-) <=> H(+) + UTP (3-) + alpha-D-glucose 1-phosphate(2-) in the intracellular. UTP:alpha-D-glucose-1-phosphate uridylyltransferase (EC 2.7.7.9), encoded by BN843_25360. KEGG R00289.
- H(+) + alpha-D-glucose 6-phosphate(2-) + ADP <=> ATP + alpha-D-glucose in the intracellular. ATP:alpha-D-glucose 6-phosphotransferase (EC 2.7.1.1, 2.7.1.2), encoded by BN843_15520. KEGG R01786.
- sucrose + H2O <=> beta-D-fructofuranose + alpha-D-glucose in the intracellular. sucrose alpha-glucohydrolase (EC 3.2.1.20, 3.2.1.21, 3.2.1.22, 3.2.1.26, 3.2.1.48), encoded by BN843_15130 or BN843_20740. KEGG R00802, R06088.
- maltose + H2O <=> 2 alpha-D-glucose in the intracellular. maltose glucohydrolase (EC 3.2.1.20), encoded by BN843_15130. KEGG R00028, R06084.
- H2O + alpha-D-glucose 6-phosphate(2-) <=> phosphate + alpha-D-glucose in the intracellular. alpha-D-Glucose 6-phosphate phosphohydrolase (EC 3.1.3.9), encoded by BN843_15520. KEGG R01788.
- H(+) + ADP + beta-D-fructofuranose 6-phosphate(2-) <=> beta-D-fructofuranose + ATP in the intracellular. ATP:D-fructose 6-phosphotransferase (EC 2.7.1.1, 2.7.1.4), encoded by BN843_20730. KEGG R00760, R00867.
- H2O + Sucrose 6-phosphate <=> beta-D-fructofuranose + alpha-D-glucose 6-phosphate(2-) in the intracellular. Sucrose 6-phosphate fructohydrolase (EC 3.2.1.26, 3.2.1.-), encoded by BN843_20740. KEGG R03921.
- H2O + alpha,alpha-trehalose 6-phosphate(2-) <=> D-glucopyranose + beta-D-glucose 6-phosphate(2-) in the intracellular. alpha,alpha-Trehalose-6-phosphate phosphoglucohydrolase (EC 3.2.1.122, 3.2.1.93), encoded by BN843_4580. KEGG R00837, R06113.
- maltose <=> D-glucopyranose + linear maltodextrin in the intracellular. 1,4-alpha-D-Glucan:1,4-alpha-D-glucan 4-alpha-D-glycosyltransferase (EC 2.4.1.25), encoded by BN843_15130. KEGG R05196, R06069.
- 2 H(+) + alpha,alpha-trehalose 6-phosphate(2-) + Protein histidine <=> alpha,alpha-trehalose + Protein N(pi)-phospho-L-histidine in the intracellular. R02780 (EC 2.7.1.69), encoded by BN843_13390 or BN843_4570. KEGG R02780, R06229.
- 2 H(+) + maltose 6'-phosphate(2-) + Protein histidine <=> maltose + Protein N(pi)-phospho-L-histidine in the intracellular. Protein-N(pai)-phosphohistidine:sugar N(pai)-phosphotransferase (EC 2.7.1.69), encoded by BN843_13390 or BN843_2410. KEGG R04111, R06236.

Genes: BN843_8670, BN843_25290, BN843_15520, BN843_25360, BN843_20730, BN843_20740, BN843_15130, BN843_4580, BN843_13390, BN843_4570, BN843_2410

Subsystem: Starch and sucrose metabolism